Path2Models BMID000000141400: Amino sugar and nucleotide sugar metabolism
Organism: Lawsonia intracellularis (strain PHE/MN1-00)
28 reactions and 33 genes.
The model assigns no subsystems; reactions are grouped by the KEGG pathway of their KEGG reaction, so a group may be only a fragment of its pathway. Arrows are two-way because the pipeline did not curate directions.

- H(+) + GDP-4-dehydro-6-deoxy-alpha-D-mannose(2-) + NADPH <=> GDP-beta-L-fucose(2-) + NADP(+) in the intracellular. GDP-L-fucose:NADP+ 4-oxidoreductase (3,5-epimerizing) (EC 1.1.1.271), encoded by LIC080.
- H(+) + UDP-N-acetyl-3-O-(1-carboxylatovinyl)-alpha-D-glucosamine + NADPH <=> NADP(+) + UDP-N-acetyl-alpha-D-muramate in the intracellular. UDP-N-acetylmuramate:NADP+ oxidoreductase (EC 1.1.1.158), encoded by LI1106 or MetaCyc_GH6E_1149_MONOMER.
- H(+) + NADH(2-) + UDP-N-acetyl-3-O-(1-carboxylatovinyl)-alpha-D-glucosamine <=> UDP-N-acetyl-alpha-D-muramate + NAD(+) in the intracellular. UDP-N-acetylmuramate:NADP+ oxidoreductase (EC 1.1.1.158), encoded by LI1106.
- H2O + UDP-D-glucose(2-) + 2 NAD(+) <=> 3 H(+) + 2 NADH(2-) + UDP-alpha-D-glucuronate(3-) in the intracellular. UDP-glucose:NAD+ 6-oxidoreductase (EC 1.1.1.22), encoded by LI0730 or MetaCyc_GH6E_1248_MONOMER or MetaCyc_GH6E_756_MONOMER.
- H2O + 2 NAD(+) + UDP-N-acetyl-alpha-D-galactosamine <=> 2 H(+) + H(+) + 2 NADH(2-) + UDP-N-2-acetamido-2-deoxy-alpha-D-glucuronate in the intracellular. R06894 (EC 1.1.1.-), encoded by LIC093.
- H(+) + NADH(2-) + UDP-2-acetamido-2-deoxy-alpha-D-ribo-hex-3-uluronate <=> UDP-N-2-acetamido-2-deoxy-alpha-D-glucuronate + NAD(+) in the intracellular. UDP-N-acetyl-2-amino-2-deoxy-alpha-D-glucuronate:NAD+ 3-oxidoreductase (EC 1.1.1.-, 1.1.1.335), encoded by LIC097.
- UDP-alpha-D-galacturonate <=> UDP-alpha-D-glucuronate(3-) in the intracellular. UDP-glucuronate 4-epimerase (EC 5.1.3.6), encoded by LI0580.
- H2O + GDP-4-dehydro-6-deoxy-alpha-D-mannose(2-) <=> GDP-alpha-D-mannose in the intracellular. GDP-mannose 4,6-hydro-lyase (GDP-4-dehydro-6-deoxy-D-mannose-forming) (EC 4.2.1.47), encoded by LIC082 or MetaCyc_GH6E_1316_MONOMER.
- H(+) + GTP + alpha-D-mannose 1-phosphate(2-) <=> diphosphate(3-) + GDP-alpha-D-mannose in the intracellular. GTP:alpha-D-mannose-1-phosphate guanylyltransferase (EC 2.7.7.13), encoded by LI0984 or MetaCyc_GH6E_1023_MONOMER.
- H(+) + GDP-alpha-D-mannose + phosphate <=> H(+) + GDP(2-) + alpha-D-mannose 1-phosphate(2-) in the intracellular. GDP:D-mannose-1-phosphate guanylyltransferase (EC 2.7.7.22), encoded by LI0984.
- alpha-D-mannose 1-phosphate(2-) <=> D-mannopyranose 6-phosphate(2-) in the intracellular. D-mannose 6-phosphate 1,6-phosphomutase (EC 5.4.2.8), encoded by LI0674 or MetaCyc_GH6E_200_MONOMER.
- beta-D-fructofuranose 6-phosphate(2-) <=> D-mannopyranose 6-phosphate(2-) in the intracellular. D-mannose-6-phosphate aldose-ketose-isomerase (EC 5.3.1.8), encoded by LI0984 or MetaCyc_GH6E_1023_MONOMER.
- H(+) + diphosphate(3-) + UDP-D-glucose(2-) <=> H(+) + UTP (3-) + alpha-D-glucose 1-phosphate(2-) in the intracellular. UTP:alpha-D-glucose-1-phosphate uridylyltransferase (EC 2.7.7.9), encoded by LI0193 or MetaCyc_GH6E_201_MONOMER.
- alpha-D-glucose 6-phosphate(2-) <=> alpha-D-glucose 1-phosphate(2-) in the intracellular. alpha-D-Glucose 1-phosphate 1,6-phosphomutase (EC 5.4.2.10, 5.4.2.2, 5.4.2.5, 5.4.2.6, 5.4.2.8), encoded by LI0674.
- H(+) + diphosphate(3-) + UDP-N-acetyl-alpha-D-glucosamine(2-) <=> H(+) + UTP (3-) + N-acetyl-alpha-D-glucosamine 1-phosphate(2-) in the intracellular. UTP:N-acetyl-alpha-D-glucosamine-1-phosphate uridylyltransferase (EC 2.7.7.23), encoded by LI0801 or MetaCyc_GH6E_829_MONOMER.
- H(+) + CoA + N-acetyl-alpha-D-glucosamine 1-phosphate(2-) <=> acetyl-CoA(4-) + alpha-D-glucosamine 1-phosphate(1-) in the intracellular. Acetyl-CoA:D-glucosamine-1-phosphate N-acetyltransferase (EC 2.3.1.157), encoded by LI0801 or MetaCyc_GH6E_829_MONOMER.
- alpha-D-glucosamine 1-phosphate(1-) <=> 2-ammonio-2-deoxy-D-glucopyranose 6-phosphate(1-) in the intracellular. D-Glucosamine 1-phosphate 1,6-phosphomutase (EC 5.4.2.10, 5.4.2.2), encoded by LI0192 or MetaCyc_GH6E_200_MONOMER.
- L-glutamine zwitterion + beta-D-fructofuranose 6-phosphate(2-) <=> 2-ammonio-2-deoxy-D-glucopyranose 6-phosphate(1-) + L-glutamate in the intracellular. L-glutamine:D-fructose-6-phosphate isomerase (deaminating) (EC 2.6.1.16), encoded by LI0661 or MetaCyc_GH6E_684_MONOMER.
- H2O + 2-ammonio-2-deoxy-D-glucopyranose 6-phosphate(1-) <=> NH4(+) + beta-D-fructofuranose 6-phosphate(2-) in the intracellular. D-glucosamine-6-phosphate aminohydrolase (ketol isomerizing) (EC 3.5.99.6), encoded by LI0661.
- beta-D-fructofuranose 6-phosphate(2-) <=> alpha-D-glucose 6-phosphate(2-) in the intracellular. alpha-D-Glucose 6-phosphate ketol-isomerase (EC 5.3.1.9), encoded by LI0879 or MetaCyc_GH6E_911_MONOMER.
- H(+) + alpha-D-glucose 6-phosphate(2-) + ADP <=> ATP + alpha-D-glucose in the intracellular. ATP:alpha-D-glucose 6-phosphotransferase (EC 2.7.1.1, 2.7.1.2), encoded by LI1076.
- an oligophosphate + alpha-D-glucose <=> an oligophosphate + alpha-D-glucose 6-phosphate(2-) in the intracellular. Polyphosphate:D-glucose 6-phosphotransferase (EC 2.7.1.63), encoded by LI1076.
- H(+) + diphosphate(3-) + UDP-alpha-D-galactose <=> H(+) + UTP (3-) + alpha-D-galactose 1-phosphate(2-) in the intracellular. UTP:alpha-D-galactose-1-phosphate uridylyltransferase (EC 2.7.7.10), encoded by MetaCyc_GH6E_201_MONOMER.
- UDP-D-glucose(2-) <=> UDP-alpha-D-galactose in the intracellular. UDP-glucose 4-epimerase (EC 5.1.3.2), encoded by LI0379 or LI0466 or LIA023 or LIC023.
- UDP-N-acetyl-alpha-D-glucosamine(2-) + phosphoenolpyruvate <=> UDP-N-acetyl-3-O-(1-carboxylatovinyl)-alpha-D-glucosamine + phosphate in the intracellular. Phosphoenolpyruvate:UDP-N-acetyl-D-glucosamine 1-carboxyvinyl-transferase (EC 2.5.1.7), encoded by LI0838 or MetaCyc_GH6E_867_MONOMER.
- H2O + chitin <=> acetate + chitosan in the intracellular. Chitin amidohydrolase (EC 3.5.1.41), encoded by MetaCyc_GH6E_146_MONOMER or MetaCyc_GH6E_487_MONOMER.
- N-acetyl-D-glucosamine 6-phosphate <=> N-acetyl-D-mannosamine-6-phosphate in the intracellular. N-Acetyl-D-glucosamine 6-phosphate 2-epimerase (EC 5.1.3.9), no gene assigned.
- H(+) + N-acetyl-D-mannosamine-6-phosphate + ADP <=> ATP + N-acetyl-alpha-D-mannosamine in the intracellular. ATP:N-acyl-D-mannosamine 6-phosphotransferase (EC 2.7.1.59, 2.7.1.60), no gene assigned.